EMBL GEMs Lactobacillus amylovorus 30SC: Sterol Biosynthesis
Organism: Lactobacillus amylovorus 30SC
6 reactions and 3 genes.
The model file names no subsystems; reactions are grouped by the subsystem or pathway that their identifiers have in BiGG, VMH, KEGG or MetaCyc, so a group may be only a fragment of its pathway.

reaction | equation | compartment | EC | gene rule | PMID
MEVK1: Mevalonate kinase  atp | ATP + R Mevalonate -> ADP + H+ + R 5 Phosphomevalonate | cytosol | 2.7.1.36 | WP_013642015.1 | -
PMEVK: Phosphomevalonate kinase | ATP + R 5 Phosphomevalonate -> ADP + R 5 Diphosphomevalonate | cytosol | 2.7.4.2 | WP_013642017.1 | -
DPMVD: Diphosphomevalonate decarboxylase | ATP + R 5 Diphosphomevalonate -> ADP + CO2 + Isopentenyl diphosphate + Phosphate | cytosol | 4.1.1.33 | WP_013642016.1 | -
MEVK2: Mevalonate kinase  ctp | CTP + R Mevalonate -> CDP + H+ + R 5 Phosphomevalonate | cytosol | 2.7.1.36 | WP_013642015.1 | -
MEVK3: Mevalonate kinase  gtp | GTP + R Mevalonate -> GDP + H+ + R 5 Phosphomevalonate | cytosol | 2.7.1.36 | WP_013642015.1 | -
MEVK4: Mevalonate kinase  utp | UTP + R Mevalonate -> H+ + UDP + R 5 Phosphomevalonate | cytosol | 2.7.1.36 | WP_013642015.1 | -